Generic genome-scale metabolic model of Homo sapiens (QuantitativeBiology/ai-hackathon-humangem): O-glycan metabolism
Organism: Homo sapiens
19 reactions and 31 genes.

1. Galnac Transferase, Golgi Apparatus (MAR01353), EC 2.4.1.41
   UDP-N-acetyl-D-galactosamine + Protein-Linked Serine Or Threonine Residue (O-Glycosylation Site) -> H+ + Tn-antigen + UDP  (Golgi apparatus)
   Genes: GALNT7 or GALNT3 or GALNT12 or GALNT8 or GALNT15 or GALNT5 or GALNT6 or GALNT1 or GALNT2 or GALNT13 or GALNT14 or GALNT10 or GALNT11 or GALNT9 or GALNT4
   Evidence: PMID 10767557, 12417297, 12507512, 12634319, 15147861, 9765313
   MetaNetX MNXR100001

2. UDP-GlcNAc:betaGal beta-1,3-N-acetylglucosaminyltransferase (Tn-antigen) (MAR07174), EC 2.4.1.147
   Tn-antigen + UDP-N-acetylglucosamine -> core 3 + H+ + UDP  (Golgi apparatus)
   Genes: B3GNT6
   Rhea 46880; KEGG R05909

3. core 3 to core 4 conversion (MAR07175), EC 2.4.1.148
   core 3 + UDP-N-acetylglucosamine -> core 4 + H+ + UDP  (Golgi apparatus)
   Genes: GCNT3 or B3GNT6
   Rhea 56188; KEGG R05915

4. Tn-antigen to G00031 conversion (MAR07180), EC 2.4.1.102
   Tn-antigen + UDP-N-acetylglucosamine -> G00031 + H+ + UDP  (Golgi apparatus)
   Genes: GCNT3 or GCNT4 or GCNT1
   KEGG R05910; MetaNetX MNXR109938

5. beta-1,4-galactosyltransferase (G00031) (MAR07181), EC 2.4.1.-
   G00031 + UDP-galactose -> G00032 + H+ + UDP  (Golgi apparatus)
   Genes: B4GALT5
   KEGG R07628; MetaNetX MNXR111230

6. ST6 N-acetylgalactosaminide alpha-2,6-sialyltransferase (CMP-N-acetylneuraminate) (MAR07183), EC 2.4.3.3
   CMP-N-acetylneuraminate + Tn-antigen -> CMP + H+ + sialyl-Tn antigen  (Golgi apparatus)
   Genes: ST6GALNAC1
   KEGG R05911; MetaNetX MNXR189755

7. N-acetylgalactosaminide beta-1,3-galactosyltransferase (Tn-antigen) (MAR07438), EC 2.4.1.122
   Tn-antigen + UDP-galactose -> H+ + T-antigen + UDP  (Golgi apparatus)
   Genes: C1GALT1 or C1GALT1C1
   Rhea 56196; KEGG R05908; MetaNetX MNXR145753

8. beta-galactoside alpha-2,3-sialyltransferase (CMP-N-acetylneuraminate) (MAR07171), EC 2.4.3.4
   CMP-N-acetylneuraminate + T-antigen -> CMP + H+ + sialyl-T antigen  (Golgi apparatus)
   Genes: ST3GAL1 or ST3GAL4 or ST3GAL2
   Rhea 56204; KEGG R05913; MetaNetX MNXR104147

9. ST6 N-acetylgalactosaminide alpha-2,6-sialyltransferase (CMP-N-acetylneuraminate) (MAR07172), EC 2.4.3.3
   CMP-N-acetylneuraminate + sialyl-T antigen -> CMP + disialyl-T antigen + H+  (Golgi apparatus)
   Genes: ST6GALNAC1
   KEGG R05914; MetaNetX MNXR102025, MNXR109939

10. T-antigen to core 2 conversion (MAR07440), EC 2.4.1.102
   T-antigen + UDP-N-acetylglucosamine -> core 2 + H+ + UDP  (Golgi apparatus)
   Genes: GCNT3 or GCNT4 or GCNT1
   MetaNetX MNXR153246

11. alpha-1,4-N-acetylglucosaminyltransferase (core 2) (MAR08255), EC 2.4.1.-
   core 2 + UDP-N-acetylglucosamine -> glcnac-alpha-1,4-core 2 + H+ + UDP  (Golgi apparatus)
   Genes: A4GNT
   MetaNetX MNXR95131

12. alpha-1,4-N-acetylglucosaminyltransferase (T-antigen) (MAR08254), EC 2.4.1.-
   T-antigen + UDP-N-acetylglucosamine -> glcnac-alpha-1,4-core 1 + H+ + UDP  (Golgi apparatus)
   Genes: A4GNT
   MetaNetX MNXR95130

13. Tn-antigen to core 5 conversion (MAR08256)
   Tn-antigen + UDP-N-acetyl-D-galactosamine -> core 5 + H+ + UDP  (Golgi apparatus)
   MetaNetX MNXR96857

14. glucosaminyl (N-acetyl) transferase (Tn-antigen) (MAR08257), EC 2.4.1.102
   Tn-antigen + UDP-N-acetylglucosamine -> core 6 + H+ + UDP  (Golgi apparatus)
   Genes: GCNT1
   MetaNetX MNXR96858

15. core 6 to F1alpha conversion (MAR08258)
   core 6 + UDP-galactose -> F1alpha + H+ + UDP  (Golgi apparatus)
   MetaNetX MNXR101801

16. Tn-antigen to core 7 conversion (MAR08260)
   Tn-antigen + UDP-N-acetyl-D-galactosamine -> core 7 + H+ + UDP  (Golgi apparatus)
   MetaNetX MNXR96859

17. Tn-antigen to core 8 conversion (MAR08261)
   Tn-antigen + UDP-galactose -> core 8 + H+ + UDP  (Golgi apparatus)
   MetaNetX MNXR96860

18. [protein] to [protein]-L-serine conversion (MAR07197)
   [protein] + serine -> [protein]-L-serine + H2O  (cytosol)

19. polypeptide N-acetylgalactosaminyltransferase ([protein]-L-serine) (MAR07436), EC 2.4.1.41
   [protein]-L-serine + UDP-N-acetyl-D-galactosamine -> H+ + Tn-antigen + UDP  (Golgi apparatus)
   Genes: GALNT16 or GALNT7 or GALNT18 or GALNT3 or GALNT12 or GALNT8 or GALNT15 or GALNT5 or GALNT6 or GALNT1 or GALNT2 or GALNT13 or GALNT14 or GALNT10 or GALNTL6 or GALNT11 or GALNT9 or GALNT17 or GALNT4
   Rhea 23956; KEGG R05907; MetaNetX MNXR100001, MNXR109937